# De Novo Triacylglycerol Biosynthesis TG(18:1(9Z)/22:0/22:0) (SMP0096105, PW097128)

Organism: Drosophila melanogaster
Category: Metabolite Pathway / Metabolic

## Summary
A triglyceride (TG, triacylglycerol, TAG, or triacylglyceride) is an ester derived from glycerol and three fatty acids. Triglycerides are the main constituents of body fat in humans and other animals, as well as vegetable fat (Wikipedia). De novo biosynthesis of triglycerides is also known as the phosphatidic acid pathway. All membrane-localized enzymes are coloured dark green in the image. First, dihydroxyacetone phosphate (or glycerone phosphate) from glycolysis is used by the cytoplasmic enzyme glycerol-3-phosphate dehydrogenase [NAD(+)] to synthesize sn-glycerol 3-phosphate. Second, the mitochondrial outer membrane enzyme glycerol-3-phosphate acyltransferase esterifies an acyl-group to the sn-1 position of sn-glycerol 3-phosphate to form 1-acyl-sn-glycerol 3-phosphate (lysophosphatidic acid or LPA). The next three steps are localized to the endoplasmic reticulum membrane. The enzyme 1-acyl-sn-glycerol-3-phosphate acyltransferase converts LPA into phosphatidic acid (1,2-diacyl-sn-glycerol 3-phosphate) by esterifying an acyl-group to the sn-2 position of the glycerol backbone. Next, phosphatidate phosphatase catalyzes the conversion of phosphatidic acid into diacylglycerol. Last, the enzyme diacylglycerol O-acyltransferase synthesizes triacylglycerol from diacylglycerol and a fatty acyl-CoA.

## Proteins
Putative phosphatidate phosphatase (wun, Q9V576); BcDNA.GH07066 (mino, Q9Y137); O-acyltransferase (CG8112, Q8MYW9); 1-acyl-sn-glycerol-3-phosphate acyltransferase (Agpat1, Q9VYJ4); Glycerol-3-phosphate dehydrogenase [NAD(+)], cytoplasmic (Gpdh, Q9VML0)

## Metabolites
Coenzyme A; DG(18:1(9Z)/22:0/0:0); Dihydroxyacetone phosphate; Docosanoyl-CoA; Glycerol 3-phosphate; Hydrogen Ion; LPA(18:1(9Z)/0:0); NAD; NADH; Oleoyl-CoA; PA(18:1(9Z)/22:0); Phosphate; TG(18:1(9Z)/22:0/22:0); Water

## Reactions and transport
1. NADH + Dihydroxyacetone phosphate + Hydrogen Ion => NAD + Glycerol 3-phosphate; catalyst: Glycerol-3-phosphate dehydrogenase [NAD(+)], cytoplasmic (Gpdh)
2. Oleoyl-CoA + Glycerol 3-phosphate => Coenzyme A + LPA(18:1(9Z)/0:0); catalyst: BcDNA.GH07066 (mino)
3. Transport: LPA(18:1(9Z)/0:0) [Mitochondrial Outer Membrane] => LPA(18:1(9Z)/0:0) [Endoplasmic Reticulum Membrane]
4. LPA(18:1(9Z)/0:0) + Docosanoyl-CoA => Coenzyme A + PA(18:1(9Z)/22:0); catalyst: 1-acyl-sn-glycerol-3-phosphate acyltransferase (Agpat1)
5. Water + PA(18:1(9Z)/22:0) => DG(18:1(9Z)/22:0/0:0) + Phosphate; catalyst: Phosphatidate phosphatase (wun)
6. Docosanoyl-CoA + DG(18:1(9Z)/22:0/0:0) => Coenzyme A + TG(18:1(9Z)/22:0/22:0); catalyst: O-acyltransferase (CG8112)

## Linked pathways
Glycolysis via Dihydroxyacetone phosphate

## References
PMID 8944226, PMID 21676256, PMID 21985965, PMID 10731132, PMID 12537568, PMID 12537572, PMID 8985246